Xenobiotics metabolism in Streptococcus agalactiae GB00864
Subsystem of AGORA2 Streptococcus agalactiae GB00864, a genome-scale metabolic model of Streptococcus agalactiae GB00864, version 2.01. It holds 26 reactions and 21 genes.

1. alcophosphamide:NAD+ oxidoreductase (APOR)
   Aldophosphamide + H+ + NADH <-> Alcophosphamide + NAD+  (cytosol)
   Genes: QOR44_RS07990 or SAG0340_RS114265 or SAG0340_RS114270

2. 2-carboxybenzaldehyde dehydrogenase (CBZALDDH)
   H2O + NAD+ + o-Formylbenzoic acid <-> 2 H+ + NADH + Phthalate  (cytosol)
   Genes: WP_000542450.1 or SAG0340_RS111475

3. cis-3-Chloro-2-propene-1-ol:NAD+ oxidoreductase (CLPOR)
   cis-3-Chloro-2-propene-1-ol + NAD+ <-> cis-3-Chloroallyl aldehyde + H+ + NADH  (cytosol)
   Genes: QOR44_RS07990 or SAG0340_RS114265 or SAG0340_RS114270

4. Cyromazine hydrolase (CMZNH)
   Cyclopropylmelamine + H2O + H+ <-> N-Cyclopropylammeline + Ammonium  (cytosol)
   Genes: SAG0340_RS119435

5. N-Cyclopropylammeline Hydrolase (CPAMLNH)
   N-Cyclopropylammeline + H2O + H+ <-> N-Cyclopropylammelide + Ammonium  (cytosol)
   Genes: SAG0340_RS119435

6. N-Cyclopropylammelide Hydrolase (CPALDH)
   N-Cyclopropylammelide + H2O + H+ <-> Cyanuric acid + Cyclopropylamine  (cytosol)
   Genes: SAG0340_RS119435

7. Dichloromethane chloride-lyase (chloride-hydrolysing) (DCMTHCL)
   Dichloromethane + H2O <-> 2 Hydrochloric Acid + formaldehyde  (cytosol)
   Genes: SAG0340_RS111275 or WP_000149079.1

8. formaldehyde:NAD+ oxidoreductase (mycothiol-formylating) (FALDOR)
   formaldehyde + Mycothiol + NAD+ <-> H+ + NADH + S-Formylmycothiol  (cytosol)
   Genes: WP_000542450.1 or SAG0340_RS111475

9. 5-deoxy-5-fluorocytidine aminohydrolase (DOFCAH)
   5-Deoxy-5-fluorocytidine + H2O + H+ <-> 5-Deoxy-5-fluorouridine + Ammonium  (cytosol)
   Genes: SAG0340_RS118800

10. N-Formimino-L-aspartate hydroxylase (FASPH)
   N-Formimino-L-aspartate <-> H2O + Imidazolone acetate  (cytosol)
   Genes: SAG0340_RS114545

11. 5-fluorouridine monophosphate:diphosphate phospho-alpha-D-ribosyl-transferase (FUMNPRT)
   5-Fluorouracil + H+ + 5-Phospho-alpha-D-ribose 1-diphosphate <-> 5-Fluorouridine monophosphate + Diphosphate  (cytosol)
   Genes: WP_000220672.1 or SAG0340_RS114130

12. 2-Hydroxy-cyclohexan-1-one amidohydrolase (HCHAH)
   epsilon-Caprolactam + H2O <-> 6-Aminohexanoate  (cytosol)
   Genes: SAG0340_RS114545

13. Trichloroethanol:NAD+ Oxidoreductase (HMR_7038), EC 1.1.1.1
   Chloral Hydrate + H+ + NADH -> Trichloroethanol + H2O + NAD+  (cytosol)
   Genes: QOR44_RS07990 or SAG0340_RS114265 or SAG0340_RS114270
   KEGG R07105

14. 4-Hydroxymethylsalicylaldehyde: NAD+ Oxidoreductase (HMSALDOR)
   2-Hydroxy-4-hydroxymethyl-benzaldehyde + H2O + NAD+ <-> 4-Hydroxymethylsalicylate + 2 H+ + NADH  (cytosol)
   Genes: WP_000542450.1 or SAG0340_RS111475

15. 1-Hydroxy-2-naphthaldehyde: NAD+ Oxidoreductase (HNALDOR)
   1-Hydroxy-2-naphthaldehyde + H2O + NAD+ <-> 1-Hydroxy-2-naphthoate + 2 H+ + NADH  (cytosol)
   Genes: WP_000542450.1 or SAG0340_RS111475

16. 4-hydroxy-5-phenyltetrahydro-1,3-oxazin-2-one:NAD+ oxidoreductase (HPTHOOR)
   4-Hydroxy-5-phenyltetrahydro-1,3-oxazin-2-one + NAD+ <-> 5-Phenyl-1,3-oxazinane-2,4-dione + H+ + NADH  (cytosol)
   Genes: SAG0340_RS114270 or SAG0340_RS114265 or QOR44_RS07990

17. ATP:5-methyldeoxycytidine-5-phosphate phosphotransferase (MDOCPPT)
   ATP + Deoxy-5-methylcytidylate <-> 5-Methyldeoxycytidine diphosphate + ADP  (cytosol)
   Genes: pyrH

18. 3-Methylsalicylaldehyde: NAD+ Oxidoreductase (MSALDOR)
   H2O + 2-Hydroxy-3-methylbenzaldehyde + NAD+ <-> 3-Methylsalicylate + 2 H+ + NADH  (cytosol)
   Genes: WP_000542450.1 or SAG0340_RS111475

19. 1-Naphthaldehyde: NAD+ Oxidoreductase (NPTHALDOR)
   1-Naphthaldehyde + H2O + NAD+ <-> alpha-Naphthoic acid + 2 H+ + NADH  (cytosol)
   Genes: WP_000542450.1 or SAG0340_RS111475

20. 2-Naphthaldehyde: NAD+ Oxidoreductase (NPTHLTOR)
   2-Naphthaldehyde + H2O + NAD+ <-> beta-Naphthoic acid + 2 H+ + NADH  (cytosol)
   Genes: SAG0340_RS111475 or WP_000542450.1

21. 2-phenyl-1,3-propanediol monocarbamate:NAD+ oxidoreductase (PPDMCOR)
   2-Phenyl-1,3-propanediol monocarbamate + NAD+ <-> 3-Carbamoyl-2-phenylpropionaldehyde + H+ + NADH  (cytosol)
   Genes: QOR44_RS07990 or SAG0340_RS114265 or SAG0340_RS114270

22. ATP:streptomycin 6-phosphotransferase (SMCNPT)
   ATP + Streptomycin <-> ADP + Streptomycin 6-phosphate  (cytosol)
   Genes: WP_000909523.1 or SAG0340_RS112845

23. Triacetolactone lactonohydrolase (TALLH)
   H2O + Triacetate lactone <-> Triacetate  (cytosol)
   Genes: SAG0340_RS114205

24. trans-3-Chloro-2-propene-1-ol:NAD+ oxidoreductase (TCLPOR)
   NAD+ + trans-3-Chloro-2-propene-1-ol <-> H+ + NADH + trans-3-Chloroallyl aldehyde  (cytosol)
   Genes: SAG0340_RS114270 or QOR44_RS07990 or SAG0340_RS114265

25. 6-thioinosine 5-monophosphate:NAD+ oxidoreductase (TIMNPOR)
   6-Thioinosine 5-monophosphate + H2O + NAD+ <-> 6-Thioxanthine 5-monophosphate + H+ + NADH  (cytosol)
   Genes: guaB

26. ATP:viomycin O-phosphotransferase (VMCNPT)
   ATP + Viomycin <-> ADP + H+ + O-Phosphoviomycin  (cytosol)
   Genes: WP_000833762.1 or WP_000177414.1 or SAG0340_RS119675 or WP_000744293.1

Genes: QOR44_RS07990, SAG0340_RS114265, SAG0340_RS114270, WP_000542450.1, SAG0340_RS111475, SAG0340_RS119435, SAG0340_RS111275, WP_000149079.1, SAG0340_RS118800, SAG0340_RS114545, WP_000220672.1, SAG0340_RS114130, pyrH, WP_000909523.1, SAG0340_RS112845, SAG0340_RS114205, guaB, WP_000833762.1, WP_000177414.1, SAG0340_RS119675, WP_000744293.1